A KEGG organism pathway
Organism: Duncaniella sp. C9 (Prokaryotes > Bacteria > Bacteroidota > Duncaniella)
Genes are placed on KEGG's reference pathway by orthology. The organism may not use every step.
Only part of this genome's gene assignments is listed here.

Genes:
pnp (E7745_06110): polyribonucleotide nucleotidyltransferase [K00962; EC 2.7.7.8]
ruvC (E7745_10500): crossover junction endodeoxyribonuclease RuvC [K01159; EC 3.1.21.10]
dnaB (E7745_06725): replicative DNA helicase [K02314; EC 5.6.2.3]
dnaG (E7745_04990): DNA primase [K02316; EC 2.7.7.101]
polA (E7745_03750): DNA polymerase I [K02335; EC 2.7.7.7]
dnaE (E7745_04130): DNA polymerase III subunit alpha [K02337; EC 2.7.7.7]
dnaN (E7745_07510): DNA polymerase III subunit beta [K02338; EC 2.7.7.7]
holA (E7745_08990): DNA polymerase III subunit delta [K02340; EC 2.7.7.7]
ruvB (E7745_04625): holliday junction DNA helicase RuvB [K03551; EC 5.6.2.4]
recA (E7745_03055): recombination protein RecA [K03553]
recF (E7745_03225): DNA replication and repair protein RecF [K03629]
recN (E7745_07530): DNA repair protein RecN (Recombination protein N) [K03631]
recG (E7745_06100): ATP-dependent DNA helicase RecG [K03655; EC 5.6.2.4]
E7745_13660: ATP-dependent DNA helicase [K03657; EC 5.6.2.4]
priA (E7745_10185): primosomal protein N' (replication factor Y) (superfamily II helicase) [K04066; EC 5.6.2.4]

This pathway is Homologous recombination - Duncaniella sp. C9.
KEGG pathway duq03440
Class: Genetic Information Processing > Replication and repair

Homologous recombination (HR) is essential for the accurate repair of DNA double-strand breaks (DSBs), potentially lethal lesions. HR takes place in the late S-G2 phase of the cell cycle and involves the generation of a single-stranded region of DNA, followed by strand invasion, formation of a Holliday junction, DNA synthesis using the intact strand as a template, branch migration and resolution. It is investigated that RecA/Rad51 family proteins play a central role. The breast cancer susceptibility protein Brca2 and the RecQ helicase BLM (Bloom syndrome mutated) are tumor suppressors that maintain genome integrity, at least in part, through HR.
